Gonzalez2010_N_pharaonis_metabolism (ankueken/network_reduction_by_balanced_complexes): Transport
Organism: an organism or community that the file does not name
131 reactions.
The model file names no subsystems; reactions are grouped by the subsystem or pathway that their identifiers have in BiGG, VMH, KEGG or MetaCyc, so a group may be only a fragment of its pathway.

- H2O [intracellular] + ATP [intracellular] + Cobalt (E) [extracellular] -> ADP [intracellular] + Orthophosphate [intracellular] + H+ [intracellular] + Cobalt [intracellular]. ABC-T: (Cobalt), no gene assigned.
- H2O [intracellular] + ATP [intracellular] + Sulfate (E) [extracellular] -> ADP [intracellular] + Orthophosphate [intracellular] + Sulfate [intracellular] + H+ [intracellular]. ABC-T: (Sulfate), no gene assigned.
- H2O [intracellular] + ATP [intracellular] + Orthophosphate (E) [extracellular] -> ADP [intracellular] + 2 Orthophosphate [intracellular] + H+ [intracellular]. ABC-T: Orthophosphate, no gene assigned.
- H2O [intracellular] + ATP [intracellular] + Iron (E) [extracellular] -> ADP [intracellular] + Orthophosphate [intracellular] + Iron [intracellular] + H+ [intracellular]. ABC-T: Iron, no gene assigned.
- H2O [intracellular] + ATP [intracellular] + Adenosine-GDP-Cobinamide (E) [extracellular] -> Adenosine-GDP-cobinamide [intracellular] + ADP [intracellular] + Orthophosphate [intracellular] + H+ [intracellular]. ABC-T: (Adenosine-GDP-Cobinamide), no gene assigned.
- H2O [intracellular] + ATP [intracellular] + D-Glucose (E) [extracellular] -> ADP [intracellular] + Orthophosphate [intracellular] + D-Glucose [intracellular] + H+ [intracellular]. ABC-T: (D-Glucose), no gene assigned.
- H2O (E) [extracellular] -> H2O [intracellular]. Diffusion: (H2O), no gene assigned.
- CO2 (E) [extracellular] -> CO2 [intracellular]. Diffusion: (CO2), no gene assigned.
- H2O [intracellular] + ATP [intracellular] + D-Ribose (E) [extracellular] -> D-Ribose [intracellular] + ADP [intracellular] + Orthophosphate [intracellular] + H+ [intracellular]. ABC-T: (D-Ribose), no gene assigned.
- Formate [intracellular] -> Formate (E) [extracellular]. Diffusion: (Formate), no gene assigned.
- H2O [intracellular] + ATP [intracellular] + D-Galactose (E) [extracellular] -> D-Galactose [intracellular] + ADP [intracellular] + Orthophosphate [intracellular] + H+ [intracellular]. ABC-T: (D-Galactose), no gene assigned.
- H2O [intracellular] + ATP [intracellular] + Cobamide coenzyme (E) [extracellular] -> ADP [intracellular] + Orthophosphate [intracellular] + Cobamide coenzyme [intracellular] + H+ [intracellular]. ABC-T: (Cobamide Coenzyme), no gene assigned.
- H2O [intracellular] + ATP [intracellular] + 3-Phospho-D-Glycerate (E) [extracellular] -> ADP [intracellular] + Orthophosphate [intracellular] + 3-Phospho-D-glycerate [intracellular] + H+ [intracellular]. ABC-T: (3-Phospho-glycerate), no gene assigned.
- Pantothenate (E) [extracellular] + Sodium (pmf associated) [intracellular] -> Sodium [intracellular] + Pantothenate [intracellular]. Symport: (Pantothenate:Na+), no gene assigned.
- H2O [intracellular] + ATP [intracellular] + Hexadecanoic acid (E) [extracellular] -> Hexadecanoic acid [intracellular] + ADP [intracellular] + Orthophosphate [intracellular] + H+ [intracellular]. ABC-T: (Hexadecanoic acid), no gene assigned.
- Glycolaldehyde [intracellular] -> Glycolaldehyde (E) [extracellular]. Excretion: (Glycoaldehyde), no gene assigned.
- Sodium (pmf associated) [intracellular] -> Sodium (E) [extracellular]. pmf leak: (Na+), no gene assigned.
- Sodium (E) [extracellular] -> Sodium [intracellular]. Influx Diffusion: (Na+), no gene assigned.
- Oxygen [intracellular] -> Oxygen (E) [extracellular]. Diffusion: (Oxygen), no gene assigned.
- Oxygen (E) [extracellular] -> Oxygen [intracellular]. Diffusion: (Oxygen), no gene assigned.
- H2O [intracellular] -> H2O (E) [extracellular]. Diffusion: (H2O), no gene assigned.
- CO2 [intracellular] -> CO2 (E) [extracellular]. Diffusion: (CO2), no gene assigned.
- NH3 [intracellular] -> NH3 (E) [extracellular]. Reversible-T: (Ammonia), no gene assigned.
- NH3 (E) [extracellular] -> NH3 [intracellular]. Reversible-T: (Ammonia), no gene assigned.
- Glycine (E) [extracellular] + H+ (pmf associated) [intracellular] -> Glycine [intracellular] + H+ [intracellular]. Symport: (Glycine:H+), no gene assigned.
- Glycine [intracellular] + H+ [intracellular] -> Glycine (E) [extracellular] + H+ (pmf associated) [intracellular]. Symport: (Glycine:H+), no gene assigned.
- L-Leucine (E) [extracellular] + H+ (pmf associated) [intracellular] -> L-Leucine [intracellular] + H+ [intracellular]. Symport: (L-Leucine:H+), no gene assigned.
- L-Leucine [intracellular] + H+ [intracellular] -> L-Leucine (E) [extracellular] + H+ (pmf associated) [intracellular]. Symport: (L-Leucine:H+), no gene assigned.
- L-Valine (E) [extracellular] + H+ (pmf associated) [intracellular] -> L-Valine [intracellular] + H+ [intracellular]. Symport: (L-Valine:H+), no gene assigned.
- L-Valine [intracellular] + H+ [intracellular] -> L-Valine (E) [extracellular] + H+ (pmf associated) [intracellular]. Symport: (L-Valine:H+), no gene assigned.
- L-Threonine (E) [extracellular] + H+ (pmf associated) [intracellular] -> L-Threonine [intracellular] + H+ [intracellular]. Symport: (L-Threonine:H+), no gene assigned.
- L-Threonine [intracellular] + H+ [intracellular] -> L-Threonine (E) [extracellular] + H+ (pmf associated) [intracellular]. Symport: (L-Threonine:H+), no gene assigned.
- L-Alanine (E) [extracellular] + H+ (pmf associated) [intracellular] -> L-Alanine [intracellular] + H+ [intracellular]. Symport: (Alanine:H+), no gene assigned.
- L-Alanine [intracellular] + H+ [intracellular] -> L-Alanine (E) [extracellular] + H+ (pmf associated) [intracellular]. Symport: (Alanine:H+), no gene assigned.
- L-Lysine (E) [extracellular] + H+ (pmf associated) [intracellular] -> L-Lysine [intracellular] + H+ [intracellular]. Symport: (L-Lysine:H+), no gene assigned.
- L-Lysine [intracellular] + H+ [intracellular] -> L-Lysine (E) [extracellular] + H+ (pmf associated) [intracellular]. Symport: (L-Lysine:H+), no gene assigned.
- L-Asparagine (E) [extracellular] + H+ (pmf associated) [intracellular] -> H+ [intracellular] + L-Asparagine [intracellular]. Symport: (L-Asparagine:H+), no gene assigned.
- H+ [intracellular] + L-Asparagine [intracellular] -> L-Asparagine (E) [extracellular] + H+ (pmf associated) [intracellular]. Symport: (L-Asparagine:H+), no gene assigned.
- L-Phenylalanine (E) [extracellular] + H+ (pmf associated) [intracellular] -> H+ [intracellular] + L-Phenylalanine [intracellular]. Symport: (L-Phenylalanine:H+), no gene assigned.
- H+ [intracellular] + L-Phenylalanine [intracellular] -> L-Phenylalanine (E) [extracellular] + H+ (pmf associated) [intracellular]. Symport: (L-Phenylalanine:H+), no gene assigned.
- L-Serine (E) [extracellular] + H+ (pmf associated) [intracellular] -> H+ [intracellular] + L-Serine [intracellular]. Symport: (L-Serine:H+), no gene assigned.
- H+ [intracellular] + L-Serine [intracellular] -> L-Serine (E) [extracellular] + H+ (pmf associated) [intracellular]. Symport: (L-Serine:H+), no gene assigned.
- H+ (pmf associated) [intracellular] + L-Isoleucine (E) [extracellular] -> L-Isoleucine [intracellular] + H+ [intracellular]. Symport: (L-Isoleucine:H+), no gene assigned.
- L-Isoleucine [intracellular] + H+ [intracellular] -> H+ (pmf associated) [intracellular] + L-Isoleucine (E) [extracellular]. Symport: (L-Isoleucine:H+), no gene assigned.
- L-Glutamine (E) [extracellular] + H+ (pmf associated) [intracellular] -> H+ [intracellular] + L-Glutamine [intracellular]. Symport: (L-Glutamine:H+), no gene assigned.
- H+ [intracellular] + L-Glutamine [intracellular] -> L-Glutamine (E) [extracellular] + H+ (pmf associated) [intracellular]. Symport: (L-Glutamine:H+), no gene assigned.
- L-Glutamate (E) [extracellular] + H+ (pmf associated) [intracellular] -> L-Glutamate [intracellular] + H+ [intracellular]. Symport: (L-Glutamate:H+), no gene assigned.
- L-Glutamate [intracellular] + H+ [intracellular] -> L-Glutamate (E) [extracellular] + H+ (pmf associated) [intracellular]. Symport: (L-Glutamate:H+), no gene assigned.
- L-Aspartate (E) [extracellular] + H+ (pmf associated) [intracellular] -> L-Aspartate [intracellular] + H+ [intracellular]. Symport: (L-Aspartate:H+), no gene assigned.
- L-Aspartate [intracellular] + H+ [intracellular] -> L-Aspartate (E) [extracellular] + H+ (pmf associated) [intracellular]. Symport: (L-Aspartate:H+), no gene assigned.
- L-Histidine (E) [extracellular] + H+ (pmf associated) [intracellular] -> L-Histidine [intracellular] + H+ [intracellular]. Symport: (L-Histidine:H+), no gene assigned.
- L-Histidine [intracellular] + H+ [intracellular] -> L-Histidine (E) [extracellular] + H+ (pmf associated) [intracellular]. Symport: (L-Histidine:H+), no gene assigned.
- L-Tryptophan (E) [extracellular] + H+ (pmf associated) [intracellular] -> H+ [intracellular] + L-Tryptophan [intracellular]. Symport: (Tryptophan:H+), no gene assigned.
- H+ [intracellular] + L-Tryptophan [intracellular] -> L-Tryptophan (E) [extracellular] + H+ (pmf associated) [intracellular]. Symport: (Tryptophan:H+), no gene assigned.
- L-Methionine (E) [extracellular] + H+ (pmf associated) [intracellular] -> H+ [intracellular] + L-Methionine [intracellular]. Symport: (L-Methionine:H+), no gene assigned.
- H+ [intracellular] + L-Methionine [intracellular] -> L-Methionine (E) [extracellular] + H+ (pmf associated) [intracellular]. Symport: (L-Methionine:H+), no gene assigned.
- L-Tyrosine (E) [extracellular] + H+ (pmf associated) [intracellular] -> L-Tyrosine [intracellular] + H+ [intracellular]. Symport: (L-Tyrosine:H+), no gene assigned.
- L-Tyrosine [intracellular] + H+ [intracellular] -> L-Tyrosine (E) [extracellular] + H+ (pmf associated) [intracellular]. Symport: (L-Tyrosine:H+), no gene assigned.
- L-Arginine (E) [extracellular] + H+ (pmf associated) [intracellular] -> H+ [intracellular] + L-Arginine [intracellular]. Symport: (L-Arginine:H+), no gene assigned.
- L-Cysteine (E) [extracellular] + H+ (pmf associated) [intracellular] -> H+ [intracellular] + L-Cysteine [intracellular]. Symport: (L-Cysteine:H+), no gene assigned.
- H+ [intracellular] + L-Cysteine [intracellular] -> L-Cysteine (E) [extracellular] + H+ (pmf associated) [intracellular]. Symport: (L-Cysteine:H+), no gene assigned.
- L-Ornithine (E) [extracellular] + H+ (pmf associated) [intracellular] -> H+ [intracellular] + L-Ornithine [intracellular]. Symport: (L-Ornithine:H+), no gene assigned.
- L-Arginine (E) [extracellular] + L-Ornithine [intracellular] -> L-Ornithine (E) [extracellular] + L-Arginine [intracellular]. Antiport: (Ornithine:L-Arginine), no gene assigned.
- L-Ornithine [intracellular] -> L-Ornithine (E) [extracellular]. Excretion: (L-Ornithine), no gene assigned.
- Folate (E) [extracellular] + H+ (pmf associated) [intracellular] -> Folate [intracellular] + H+ [intracellular]. Symport: (Folate:H+), no gene assigned.
- Orthophosphate (E) [extracellular] + H+ (pmf associated) [intracellular] -> Orthophosphate [intracellular] + H+ [intracellular]. Symport: (Orthophosphate:H+), no gene assigned.
- H+ (pmf associated) [intracellular] + Thymidine (E) [extracellular] -> Thymidine [intracellular] + H+ [intracellular]. Symport: (Thymidine:H+), no gene assigned.
- Thymidine [intracellular] + H+ [intracellular] -> H+ (pmf associated) [intracellular] + Thymidine (E) [extracellular]. Symport: (Thymidine:H+), no gene assigned.
- H+ (pmf associated) [intracellular] + Cytidine (E) [extracellular] -> Cytidine [intracellular] + H+ [intracellular]. Symport: (Cytidine:H+), no gene assigned.
- Cytidine [intracellular] + H+ [intracellular] -> H+ (pmf associated) [intracellular] + Cytidine (E) [extracellular]. Symport: (Cytidine:H+), no gene assigned.
- Guanosine (E) [extracellular] + H+ (pmf associated) [intracellular] -> Guanosine [intracellular] + H+ [intracellular]. Symport: (Guanosine:H+), no gene assigned.
- Guanosine [intracellular] + H+ [intracellular] -> Guanosine (E) [extracellular] + H+ (pmf associated) [intracellular]. Symport: (Guanosine:H+), no gene assigned.
- H+ (pmf associated) [intracellular] + Deoxyadenosine (E) [extracellular] -> Deoxyadenosine [intracellular] + H+ [intracellular]. Symport: (Deoxyadenosine:H+), no gene assigned.
- Deoxyadenosine [intracellular] + H+ [intracellular] -> H+ (pmf associated) [intracellular] + Deoxyadenosine (E) [extracellular]. Symport: (Deoxyadenosine:H+), no gene assigned.
- H+ (pmf associated) [intracellular] + Deoxyuridine (E) [extracellular] -> Deoxyuridine [intracellular] + H+ [intracellular]. Symport: (Deoxyuridine:H+), no gene assigned.
- Deoxyuridine [intracellular] + H+ [intracellular] -> H+ (pmf associated) [intracellular] + Deoxyuridine (E) [extracellular]. Symport: (Deoxyuridine:H+), no gene assigned.
- Deoxycytidine (E) [extracellular] + H+ (pmf associated) [intracellular] -> Deoxycytidine [intracellular] + H+ [intracellular]. Symport: (Deoxycytidine:H+), no gene assigned.
- Deoxycytidine [intracellular] + H+ [intracellular] -> Deoxycytidine (E) [extracellular] + H+ (pmf associated) [intracellular]. Symport: (Deoxycytidine:H+), no gene assigned.
- H+ (pmf associated) [intracellular] + Deoxyguanosine (E) [extracellular] -> Deoxyguanosine [intracellular] + H+ [intracellular]. Symport: (Deoxyguanosine:H+), no gene assigned.
- Deoxyguanosine [intracellular] + H+ [intracellular] -> H+ (pmf associated) [intracellular] + Deoxyguanosine (E) [extracellular]. Symport: (Deoxyguanosine:H+), no gene assigned.
- H+ (pmf associated) [intracellular] + Adenosine (E) [extracellular] -> Adenosine [intracellular] + H+ [intracellular]. Symport: (Adenosine:H+), no gene assigned.
- Adenosine [intracellular] + H+ [intracellular] -> H+ (pmf associated) [intracellular] + Adenosine (E) [extracellular]. Symport: (Adenosine:H+), no gene assigned.
- Glycerol 1-phosphate (E) [extracellular] + H+ (pmf associated) [intracellular] -> Glycerol 1-phosphate [intracellular] + H+ [intracellular]. Symport: (Glycerol 1-P:H+), no gene assigned.
- Glycerol 1-phosphate [intracellular] + H+ [intracellular] -> Glycerol 1-phosphate (E) [extracellular] + H+ (pmf associated) [intracellular]. Symport: (Glycerol 1-P:H+), no gene assigned.
- Acetate (E) [extracellular] + H+ (pmf associated) [intracellular] -> Acetate [intracellular] + H+ [intracellular]. Symport: (Acetate:H+), no gene assigned.
- Acetate [intracellular] + H+ [intracellular] -> Acetate (E) [extracellular] + H+ (pmf associated) [intracellular]. Symport: (Acetate:H+), no gene assigned.
- L-Proline (E) [extracellular] + H+ (pmf associated) [intracellular] -> L-Proline [intracellular] + H+ [intracellular]. Symport: (Proline:Na+), no gene assigned.
- L-Proline [intracellular] + H+ [intracellular] -> L-Proline (E) [extracellular] + H+ (pmf associated) [intracellular]. Symport: (Proline:Na+), no gene assigned.
- Cl- (E) [extracellular] + H+ (pmf associated) [intracellular] -> Cl- [intracellular] + H+ [intracellular]. Symport: (Cl-:H+), no gene assigned.
- Cl- [intracellular] -> Cl- (E) [extracellular]. Diffusion: (Cl-), no gene assigned.
- Cl- (E) [extracellular] + Photon [intracellular] -> Cl- [intracellular]. Halorhodopsin: (Cl-), no gene assigned.
- Inosine (E) [extracellular] + H+ (pmf associated) [intracellular] -> H+ [intracellular] + Inosine [intracellular]. Symport: (Inosine:H+), no gene assigned.
- H+ [intracellular] + Inosine [intracellular] -> Inosine (E) [extracellular] + H+ (pmf associated) [intracellular]. Symport: (Inosine:H+), no gene assigned.
- H+ (pmf associated) [intracellular] + L-Citrulline (E) [extracellular] -> L-Citrulline [intracellular] + H+ [intracellular]. Symport: (L-Citrulline:H+), no gene assigned.
- L-Citrulline [intracellular] + H+ [intracellular] -> H+ (pmf associated) [intracellular] + L-Citrulline (E) [extracellular]. Symport: (L-Citrulline:H+), no gene assigned.
- Succinate (E) [extracellular] + H+ (pmf associated) [intracellular] -> Succinate [intracellular] + H+ [intracellular]. Symport: (Succinate:H+), no gene assigned.
- Succinate [intracellular] + H+ [intracellular] -> Succinate (E) [extracellular] + H+ (pmf associated) [intracellular]. Symport: (Succinate:H+), no gene assigned.
- Guanine (E) [extracellular] + H+ (pmf associated) [intracellular] -> Guanine [intracellular] + H+ [intracellular]. Symport: (Guanine:H+), no gene assigned.
- Guanine [intracellular] + H+ [intracellular] -> Guanine (E) [extracellular] + H+ (pmf associated) [intracellular]. Symport: (Guanine:H+), no gene assigned.
- Hypoxanthine (E) [extracellular] + H+ (pmf associated) [intracellular] -> H+ [intracellular] + Hypoxanthine [intracellular]. Symport: (Hypoxanthine:H+), no gene assigned.
- H+ [intracellular] + Hypoxanthine [intracellular] -> Hypoxanthine (E) [extracellular] + H+ (pmf associated) [intracellular]. Symport: (Hypoxanthine:H+), no gene assigned.
- Adenine (E) [extracellular] + H+ (pmf associated) [intracellular] -> Adenine [intracellular] + H+ [intracellular]. Symport: (Adenine:H+), no gene assigned.
- Adenine [intracellular] + H+ [intracellular] -> Adenine (E) [extracellular] + H+ (pmf associated) [intracellular]. Symport: (Adenine:H+), no gene assigned.
- Potassium [intracellular] + 2 H+ (pmf associated) [intracellular] -> Potassium (E) [extracellular] + 2 H+ [intracellular]. Antiport: (K+:H+), no gene assigned.
- Potassium (E) [extracellular] -> Potassium [intracellular]. Influx: (Potassium), no gene assigned.
- Cytosine (E) [extracellular] + H+ (pmf associated) [intracellular] -> Cytosine [intracellular] + H+ [intracellular]. Symport: (Cytosine:H+), no gene assigned.
- Cytosine [intracellular] + H+ [intracellular] -> Cytosine (E) [extracellular] + H+ (pmf associated) [intracellular]. Symport: (Cytosine:H+), no gene assigned.
- Thymine (E) [extracellular] + H+ (pmf associated) [intracellular] -> H+ [intracellular] + Thymine [intracellular]. Symport: (Thymine:H+), no gene assigned.
- H+ [intracellular] + Thymine [intracellular] -> Thymine (E) [extracellular] + H+ (pmf associated) [intracellular]. Symport: (Thymine:H+), no gene assigned.
- Uridine (E) [extracellular] + H+ (pmf associated) [intracellular] -> H+ [intracellular] + Uridine [intracellular]. Symport: (Uridine:H+), no gene assigned.
- H+ [intracellular] + Uridine [intracellular] -> Uridine (E) [extracellular] + H+ (pmf associated) [intracellular]. Symport: (Uridine:H+), no gene assigned.
- Uracil (E) [extracellular] + H+ (pmf associated) [intracellular] -> Uracil [intracellular] + H+ [intracellular]. Symport: (Uracil:H+), no gene assigned.
- Uracil [intracellular] + H+ [intracellular] -> Uracil (E) [extracellular] + H+ (pmf associated) [intracellular]. Symport: (Uracil:H+), no gene assigned.
- H+ (pmf associated) [intracellular] -> H+ (E) [extracellular]. pmf leak: (H+), no gene assigned.
- H+ (E) [extracellular] -> H+ [intracellular]. Influx Diffusion: (H+), no gene assigned.
- (R)-Lactate (E) [extracellular] + H+ (pmf associated) [intracellular] -> (R)-Lactate [intracellular] + H+ [intracellular]. Symport: (Lactate:H+), no gene assigned.
- (R)-Lactate [intracellular] + (S)-Malate (E) [extracellular] -> (R)-Lactate (E) [extracellular] + (S)-Malate [intracellular]. Antiport: (Malate:Lactate), no gene assigned.
- (R)-Lactate (E) [extracellular] + (S)-Malate [intracellular] -> (R)-Lactate [intracellular] + (S)-Malate (E) [extracellular]. Antiport: (Malate:Lactate), no gene assigned.
- (R)-Lactate [intracellular] + H+ [intracellular] -> (R)-Lactate (E) [extracellular] + H+ (pmf associated) [intracellular]. Symport: (Lactate:H+), no gene assigned.
- (S)-Malate (E) [extracellular] + H+ (pmf associated) [intracellular] -> (S)-Malate [intracellular] + H+ [intracellular]. Symport: (Malate:H+), no gene assigned.
- (S)-Malate [intracellular] + H+ [intracellular] -> (S)-Malate (E) [extracellular] + H+ (pmf associated) [intracellular]. Symport: (Malate:H+), no gene assigned.
- Citrate (E) [extracellular] + H+ (pmf associated) [intracellular] -> H+ [intracellular] + Citrate [intracellular]. Symport: (Citrate:H+), no gene assigned.
- H+ [intracellular] + Citrate [intracellular] -> Citrate (E) [extracellular] + H+ (pmf associated) [intracellular]. Symport: (Citrate:H+), no gene assigned.
- Fumarate (E) [extracellular] + H+ (pmf associated) [intracellular] -> Fumarate [intracellular] + H+ [intracellular]. Symport: (Fumarate:H+), no gene assigned.
- Fumarate [intracellular] + H+ [intracellular] -> Fumarate (E) [extracellular] + H+ (pmf associated) [intracellular]. Symport: (Fumarate:H+), no gene assigned.
- Pyruvate (E) [extracellular] + H+ (pmf associated) [intracellular] -> Pyruvate [intracellular] + H+ [intracellular]. Symport: (pyruvate), no gene assigned.
- Pyruvate [intracellular] + H+ [intracellular] -> Pyruvate (E) [extracellular] + H+ (pmf associated) [intracellular]. Symport: (pyruvate), no gene assigned.
- Hydrogen (E) [extracellular] -> Hydrogen [intracellular]. Diffusion: (Hydrogen), no gene assigned.
- Hydrogen [intracellular] -> Hydrogen (E) [extracellular]. Diffusion: (Hydrogen), no gene assigned.
- Betaine (E) [extracellular] -> Betaine [intracellular]. Channel: (Betaine), no gene assigned.
- Betaine [intracellular] -> Betaine (E) [extracellular]. Channel: (Betaine), no gene assigned.